One subsystem of Path2Models BMID000000140343, a genome-scale metabolic model of Haemophilus influenzae (strain PittGG): 18 reactions and 8 genes.
The model assigns no subsystems; reactions are grouped by the KEGG pathway of their KEGG reaction, so a group may be only a fragment of its pathway. Arrows are two-way because the pipeline did not curate directions.

- H(+) + L-glutamine zwitterion + ADP + phosphate ⇌ NH4(+) + ATP + L-glutamate in the intracellular. L-Glutamate:ammonia ligase (ADP-forming) (EC 6.3.1.2), encoded by CGSHiGG_07850 or MetaCyc_GJA4_1385_MONOMER.
- H(+) + NADH(2-) + 2-oxoglutarate + L-glutamine zwitterion ⇌ NAD(+) + 2 L-glutamate in the intracellular. L-glutamate:NAD+ oxidoreductase (transaminating) (EC 1.4.1.14), encoded by CGSHiGG_10005.
- H(+) + 2-oxoglutarate + L-glutamine zwitterion + NADPH ⇌ NADP(+) + 2 L-glutamate in the intracellular. L-Glutamate:NADP+ oxidoreductase (transaminating) (EC 1.4.1.13), encoded by CGSHiGG_10005.
- H2O + NAD(+) + L-glutamate ⇌ H(+) + NADH(2-) + NH4(+) + 2-oxoglutarate in the intracellular. L-glutamate:NAD+ oxidoreductase (deaminating) (EC 1.4.1.2, 1.4.1.3, 1.4.1.4), encoded by CGSHiGG_10005.
- H2O + NADP(+) + L-glutamate ⇌ H(+) + NH4(+) + 2-oxoglutarate + NADPH in the intracellular. L-Glutamate:NADP+ oxidoreductase (deaminating) (EC 1.4.1.13, 1.4.1.2, 1.4.1.3, 1.4.1.4), encoded by CGSHiGG_10005.
- 6 H(+) + nitrite + 6 ferrocytochrome c ⇌ NH4(+) + 2 H2O + 6 ferricytochrome c in the intracellular. ammonia:ferricytochrome-c oxidoreductase (EC 1.7.2.2), encoded by CGSHiGG_08980.
- H2O + ATP + 6 a reduced flavodoxin + dinitrogen ⇌ 2 NH4(+) + 6 an oxidized flavodoxin + ADP + phosphate in the intracellular. Reduced flavodoxin:dinitrogen oxidoreductase (ATP-hydrolysing) (EC 1.19.6.1), encoded by CGSHiGG_03565.
- 3 H(+) + carbamoyl phosphate(2-) + 2 ADP + phosphate ⇌ CO(2) + NH4(+) + H2O + 2 ATP in the intracellular. Carbon-dioxide:ammonia ligase (ADP-forming,carbamate-phosphorylating) (EC 6.3.4.16), encoded by CGSHiGG_06295.
- H(+) + bicarbonate ⇌ CO(2) + H2O in the intracellular. carbonate hydro-lyase (carbon-dioxide-forming) (EC 1.6.5.4, 4.2.1.1), encoded by CGSHiGG_01455.
- 8 H(+) + 8 reduced ferredoxin + 16 H2O + 16 ATP + dinitrogen ⇌ 2 NH4(+) + 8 oxidized ferredoxin + 16 ADP + 16 phosphate + H2 in the intracellular. reduced ferredoxin:dinitrogen oxidoreductase (ATP-hydrolysing) (EC 1.18.6.1), encoded by CGSHiGG_03565.
- nitrite + 2 oxidized ferredoxin + H2O ⇌ 2 reduced ferredoxin + nitrate in the intracellular. nitrite:ferredoxin oxidoreductase (EC 1.7.7.2), encoded by CGSHiGG_04545.
- 7 H(+) + nitrite + 6 reduced ferredoxin ⇌ NH4(+) + 6 oxidized ferredoxin + 2 H2O in the intracellular. Ammonia:ferredoxin oxidoreductase (EC 1.7.7.1), encoded by CGSHiGG_08980.
- 5 H(+) + 3 NADH(2-) + nitrite ⇌ NH4(+) + 2 H2O + 3 NAD(+) in the intracellular. NIRBD-RXN.c (EC 1.6.6.-, 1.7.1.4), encoded by CGSHiGG_08980.
- H(+) + NADH(2-) + nitrate ⇌ nitrite + H2O + NAD(+) in the intracellular. nitrite:NAD+ oxidoreductase (EC 1.17.3.2, 1.7.1.1, 1.7.1.2), encoded by CGSHiGG_04545.
- nitrite + H2O + an oxidized electron acceptor ⇌ nitrate + AH2 in the intracellular. nitrite:acceptor oxidoreductase (EC 1.7.99.4), encoded by CGSHiGG_04545.
- H(+) + nitrate + NADPH ⇌ nitrite + H2O + NADP(+) in the intracellular. nitrite:NADP+ oxidoreductase (EC 1.7.1.1, 1.7.1.2, 1.7.1.3), encoded by CGSHiGG_04545.
- 5 H(+) + nitrite + 3 NADPH ⇌ NH4(+) + 2 H2O + 3 NADP(+) in the intracellular. Nitrite reductase (NAD(P)H) (EC 1.7.1.4), encoded by CGSHiGG_08980.
- ATP + carbamate ⇌ carbamoyl phosphate(2-) + ADP in the intracellular. ATP:carbamate phosphotransferase (EC 2.7.2.2, 6.3.4.16), encoded by CGSHiGG_06295.

Subsystem: Nitrogen metabolism